UREA CYCLE in Homo sapiens
Subsystem of mitocore_updated_15_04 (prashantbajpai/metabolic-model-of-mitochondria), a genome-scale metabolic model of Homo sapiens. It holds 7 reactions and 1 gene.
The model file names no subsystems; reactions are grouped by the subsystem or pathway that their identifiers have in BiGG, VMH, KEGG or MetaCyc, so a group may be only a fragment of its pathway.

reaction | equation | compartment | EC | gene rule | PMID
r0074 L-Glutamate 5-semialdehyde + NAD+ + H2O --> L-Glutamate + NADH + H+ | L-Glutamate 5-semialdehyde + H2O + NAD ⇌ L-Glutamate + 2 H + NADH | mitochondrion | 1.2.1.88, 1.5.1.12 | ALDH4A1 | -
L-Glutamine:Pyruvate Aminotransferase | L-Glutamine + Pyruvate → 2-oxoglutaramate + L-Alanine | cytosol | 2.6.1.15 | - | -
L-Glutamine:Pyruvate Aminotransferase | L-Glutamine + Pyruvate → 2-oxoglutaramate + L-Alanine | mitochondrion | 2.6.1.15 | - | -
2-Oxoglutaramate Amidohydrolase | 2-oxoglutaramate + H2O → 2-Oxoglutarate + Ammonia | mitochondrion | 3.5.1.111, 3.5.1.3 | - | -
RE0691 | 4-Aminobutyraldehyde ⇌ 1-pyrrolinium + H2O | cytosol | 2.6.1.82 | - | -
Deoxyhypusine Synthase | N-[(E)-4-ammoniobutylidene]propane-1,3-diaminium ⇌ 1 3 Diaminopropane C3H12N2 + 1-pyrrolinium | cytosol | - | - | -
Deoxyhypusine Synthase | NAD + Spermidine ⇌ N-[(E)-4-ammoniobutylidene]propane-1,3-diaminium + H + NADH | cytosol | 2.5.1.46 | - | -